Pentose phosphate pathway in Deinococcus peraridilitoris DSM 19664
Subsystem of KBase model GCF_000317835.1, a genome-scale metabolic model of Deinococcus peraridilitoris DSM 19664. It holds 17 reactions and 22 genes.
The model file names no subsystems; reactions are grouped by the subsystem or pathway that their identifiers have in BiGG, VMH, KEGG or MetaCyc, so a group may be only a fragment of its pathway.

1. D-gluconate hydro-lyase (2-dehydro-3-deoxy-D-gluconate-forming), EC 4.2.1.140, 4.2.1.39
   GLCN => H2O + 2-keto-3-deoxygluconate  (cytosol)
   Genes: DEIPE_RS20015

2. ATP:2-dehydro-3-deoxy-D-gluconate 6-phosphotransferase, EC 2.7.1.178, 2.7.1.45
   ATP + 2-keto-3-deoxygluconate <=> ADP + H+ + 2-Keto-3-deoxy-6-phosphogluconate  (cytosol)
   Genes: DEIPE_RS19990

3. 2-dehydro-3-deoxy-D-gluconate-6-phosphate D-glyceraldehyde-3-phosphate-lyase, EC 4.1.2.-, 4.1.2.14
   2-Keto-3-deoxy-6-phosphogluconate <=> Pyruvate + Glyceraldehyde3-phosphate  (cytosol)
   Genes: DEIPE_RS19995 and DEIPE_RS20005

4. sedoheptulose-7-phosphate:D-glyceraldehyde-3-phosphate glyceronetransferase, EC 2.2.1.2
   Glyceraldehyde3-phosphate + Sedoheptulose7-phosphate <=> D-fructose-6-phosphate + D-Erythrose4-phosphate  (cytosol)
   Genes: DEIPE_RS02880

5. 2-deoxy-D-ribose-5-phosphate acetaldehyde-lyase (D-glyceraldehyde-3-phosphate-forming), EC 4.1.2.4
   deoxyribose-5-phosphate <=> Acetaldehyde + Glyceraldehyde3-phosphate  (cytosol)
   Genes: DEIPE_RS01280

6. Sedoheptulose-7-phosphate:D-glyceraldehyde-3-phosphate glycolaldehyde transferase, EC 2.2.1.1
   Glyceraldehyde3-phosphate + Sedoheptulose7-phosphate <=> ribose-5-phosphate + D-Xylulose5-phosphate  (cytosol)
   Genes: DEIPE_RS09800 and DEIPE_RS03805

7. D-ribose-5-phosphate aldose-ketose-isomerase, EC 5.3.1.6
   ribose-5-phosphate <=> D-Ribulose5-phosphate  (cytosol)
   Genes: DEIPE_RS01270

8. D-Ribulose-5-phosphate 3-epimerase, EC 5.1.3.1
   D-Ribulose5-phosphate <=> D-Xylulose5-phosphate  (cytosol)
   Genes: DEIPE_RS01260 and DEIPE_RS01825 and DEIPE_RS05700

9. ATP:D-ribose 5-phosphotransferase, EC 2.7.1.15
   ATP + D-Ribose <=> ADP + H+ + ribose-5-phosphate  (cytosol)
   Genes: DEIPE_RS14170 and DEIPE_RS19175 and DEIPE_RS09180

10. ATP:D-ribose-5-phosphate diphosphotransferase, EC 2.7.6.1
   ATP + ribose-5-phosphate <=> AMP + H+ + PRPP  (cytosol)
   Genes: DEIPE_RS18500

11. D-Ribose 1,5-phosphomutase, EC 5.4.2.2, 5.4.2.7
   Ribose 1-phosphate <=> ribose-5-phosphate  (cytosol)
   Genes: DEIPE_RS00565

12. 2-Deoxy-D-ribose 1-phosphate 1,5-phosphomutase, EC 5.4.2.7
   deoxyribose-1-phosphate <=> deoxyribose-5-phosphate  (cytosol)
   Genes: DEIPE_RS00565

13. Deoxyribokinase, EC 2.7.1.15
   ADP + H+ + deoxyribose-5-phosphate <=> ATP + Thyminose  (cytosol)
   Genes: DEIPE_RS14170 and DEIPE_RS19175 and DEIPE_RS09180

14. ATP:D-Gluconate 6-phosphotransferase, EC 2.7.1.12
   ATP + GLCN <=> ADP + H+ + 6-Phospho-D-gluconate  (cytosol)
   Genes: DEIPE_RS12375

15. 6-Phospho-D-gluconate:NADP+ 2-oxidoreductase (decarboxylating), EC 1.1.1.351, 1.1.1.44
   NADP + 6-Phospho-D-gluconate => NADPH + CO2 + D-Ribulose5-phosphate  (cytosol)
   Genes: DEIPE_RS01345

16. beta-D-Glucose-6-phosphate:NADP+ 1-oxoreductase, EC 1.1.1.49
   NADP + beta-D-Glucose 6-phosphate <=> NADPH + H+ + 6-phospho-D-glucono-1-5-lactone  (cytosol)
   Genes: DEIPE_RS01350

17. 6-Phospho-D-glucono-1,5-lactone lactonohydrolase, EC 3.1.1.31
   H2O + 6-phospho-D-glucono-1-5-lactone => H+ + 6-Phospho-D-gluconate  (cytosol)
   Genes: DEIPE_RS01360 or DEIPE_RS13375